# De Novo Triacylglycerol Biosynthesis TG(i-24:0/i-24:0/i-22:0) (PW151796)

Organism: Mus musculus
Category: Metabolic
Propagated by homology from PW044224

## Description
A triglyceride (TG, triacylglycerol, TAG, or triacylglyceride) is an ester derived from glycerol and three fatty acids. Triglycerides are the main constituents of body fat in humans and other animals, as well as vegetable fat. They are also present in the blood to enable the bidirectional transference of adipose fat and blood glucose from the liver, and are a major component of human skin oils. (Wikipedia) De novo biosynthesis of triglycerides is also known as the phosphatidic acid pathway, and it is mainly associated with the liver and adipose tissue. All membrane-localized enzymes are coloured dark green in the image. First, dihydroxyacetone phosphate (or glycerone phosphate) from glycolysis is used by the cytosolic enzyme glycerol-3-phosphate dehydrogenase [NAD(+)] to synthesize sn-glycerol 3-phosphate. Second, the mitochondrial outer membrane enzyme glycerol-3-phosphate acyltransferase esterifies an acyl-group to the sn-1 position of sn-glycerol 3-phosphate to form 1-acyl-sn-glycerol 3-phosphate (lysophosphatidic acid or LPA). The next three steps are localized to the endoplasmic reticulum membrane. The enzyme 1-acyl-sn-glycerol-3-phosphate acyltransferase converts LPA into phosphatidic acid (1,2-diacyl-sn-glycerol 3-phosphate) by esterifying an acyl-group to the sn-2 position of the glycerol backbone. Next, magnesium-dependent phosphatidate phosphatase catalyzes the conversion of phosphatidic acid into diacylglycerol. Last, the enzyme diacylglycerol O-acyltransferase synthesizes triacylglycerol from diacylglycerol and a fatty acyl-CoA.

## Reactions among these elements
1. Dihydroxyacetone phosphate + NADH => Glycerol 3-phosphate + NAD; catalyst: Glycerol-3-phosphate dehydrogenase [NAD(+)], cytoplasmic (Gpd1)
2. Isotetracosanoyl-CoA + Glycerol 3-phosphate => Coenzyme A + LysoPA(i-24:0/0:0); catalyst: Glycerol-3-phosphate acyltransferase (Gpam)
3. LysoPA(i-24:0/0:0) + Isotetracosanoyl-CoA => Coenzyme A + PA(i-24:0/i-24:0); catalyst: 1-Acyl-sn-glycerol-3-phosphate acyltransferase (Agpat2)
4. PA(i-24:0/i-24:0) + Water => DG(i-24:0/i-24:0/0:0) + Phosphate; catalyst: Phosphatidate phosphatase (Lpin1)
5. DG(i-24:0/i-24:0/0:0) + Isodocosanoyl-CoA => TG(i-24:0/i-24:0/i-22:0) + Coenzyme A; catalyst: Diacylglycerol O-acyltransferase

## Proteins
Glycerol-3-phosphate dehydrogenase [NAD(+)], cytoplasmic (Gpd1, P13707)

## Metabolites
Coenzyme A; DG(i-24:0/i-24:0/0:0); Dihydroxyacetone phosphate; Glycerol 3-phosphate; Hydrogen Ion; Isodocosanoyl-CoA; Isotetracosanoyl-CoA; LysoPA(i-24:0/0:0); NAD; NADH; PA(i-24:0/i-24:0); Phosphate; TG(i-24:0/i-24:0/i-22:0); Water